Achromobacter xylosoxidans GCA_013282255.1 (cristalzucsd/Achromobacter_xylosoxidans): Methylglyoxal Metabolism
Organism: Achromobacter xylosoxidans
6 reactions and 8 genes.
The model file names no subsystems; reactions are grouped by the subsystem or pathway that their identifiers have in BiGG, VMH, KEGG or MetaCyc, so a group may be only a fragment of its pathway.

- Dihydroxyacetone phosphate -> Phosphate + Methylglyoxal in the cytoplasm. Methylglyoxal synthase (EC 4.2.3.3), encoded by G_QKI79036__46__1 [QKI79036.1]. Rhea 17939, 17938; KEGG R01016; MetaNetX MNXR101551.
- Reduced glutathione + Methylglyoxal -> (R)-S-Lactoylglutathione in the cytoplasm. Lactoylglutathione lyase (EC 4.4.1.5), encoded by G_QKI76564__46__1 [QKI76564.1]. Rhea 19071, 19072; KEGG R02530; MetaNetX MNXR100355.
- (R)-S-Lactoylglutathione + H2O -> H+ + Reduced glutathione + D-Lactate in the cytoplasm. Hydroxyacylglutathione hydrolase (EC 3.1.2.6), encoded by G_QKI76413__46__1 [QKI76413.1]. Rhea 25246, 25247; KEGG R01736; MetaNetX MNXR100353.
- H+ + Methylglyoxal + NADPH -> NADP+ + Acetol cytosol in the cytoplasm. Aldose reductase (methylglyoxal) (EC 1.1.1.-), encoded by G_QKI74799__46__1 [QKI74799.1] or G_QKI77698__46__1 [QKI77698.1] or G_QKI74418__46__1 [QKI74418.1]. Rhea 27986, 27988; KEGG R02528; MetaNetX MNXR95788.
- H+ + Methylglyoxal + NADH -> NAD+ + D-Lactaldehyde in the cytoplasm. D-Lactaldehyde:NAD+ 1-oxidoreductase (EC 1.1.1.79, 1.1.1.78), encoded by G_QKI74040__46__1 [QKI74040.1]. Rhea 24531, 24529; KEGG R02527; MetaNetX MNXR101008.
- H+ + Methylglyoxal + NADH -> NAD+ + Acetol cytosol in the cytoplasm. Aldose reductase (methylglyoxal) (nadh), encoded by G_QKI79450__46__1 [QKI79450.1].

Genes: G_QKI76564__46__1, G_QKI76413__46__1, G_QKI74799__46__1, G_QKI77698__46__1, G_QKI74418__46__1, G_QKI74040__46__1, G_QKI79036__46__1, G_QKI79450__46__1